One subsystem of Psychrobacter_sp_S40_bc35_testmultiplegenomes (TheMEMOLab/SalmonMicrobialGenomeAtlas_SMGA), a genome-scale metabolic model of an organism or community that the file does not name: 91 reactions and 32 genes.

1. 10-methyl-3-hydroxy-dodecanoyl-ACP hydro-lyase
   10-methyl-3-hydroxy-dodecanoyl-ACP => 10-methyl-trans-dodec-2-enoyl-ACP + H2O  (cytosol)
   Genes: Psychrobacter_sp._S40_bc35__testmultiplegenomes.RAST.CDS.49

2. 10-methyl-trans-dodec-2-enoyl-ACPNAD+ oxidoreductase (A-specific)
   10-methyl-trans-dodec-2-enoyl-ACP + H+ + NADH => 10-methyl-dodecanoyl-ACP + NAD+  (cytosol)
   Genes: Psychrobacter_sp._S40_bc35__testmultiplegenomes.RAST.CDS.2469

3. 11-methyl-3-hydroxy-dodecanoyl-ACP hydro-lyase
   11-methyl-3-hydroxy-dodecanoyl-ACP => 11-methyl-trans-dodec-2-enoyl-ACP + H2O  (cytosol)
   Genes: Psychrobacter_sp._S40_bc35__testmultiplegenomes.RAST.CDS.49

4. 11-methyl-trans-dodec-2-enoyl-ACPNAD+ oxidoreductase (A-specific)
   11-methyl-trans-dodec-2-enoyl-ACP + H+ + NADH => 11-methyl-dodecanoyl-ACP + NAD+  (cytosol)
   Genes: Psychrobacter_sp._S40_bc35__testmultiplegenomes.RAST.CDS.2469

5. 3-hydroxyacyl-[acyl-carrier-protein] dehydratase (n-C12:1), EC 4.2.1.61
   (R)-3-hydroxy-cis-dodec-5-enoyl-[acyl-carrier protein] => H2O + trans-3-cis-5-dodecenoyl-[acyl-carrier protein]  (cytosol)
   Genes: Psychrobacter_sp._S40_bc35__testmultiplegenomes.RAST.CDS.49

6. 3-hydroxyacyl-[acyl-carrier-protein] dehydratase (n-C14:1), EC 4.2.1.61
   (R)-3-hydroxy-cis-myristol-7-eoyl-[acyl-carrier protein] => H2O + trans-3-cis-7-myristoleoyl-[acyl-carrier protein]  (cytosol)
   Genes: Psychrobacter_sp._S40_bc35__testmultiplegenomes.RAST.CDS.49

7. 14-methyl-3-hydroxy-hexa-decanoyl-ACP hydro-lyase
   14-methyl-3-hydroxy-hexa-decanoyl-ACP => 14-methyl-trans-hexa-dec-2-enoyl-ACP + H2O  (cytosol)
   Genes: Psychrobacter_sp._S40_bc35__testmultiplegenomes.RAST.CDS.49

8. 14-methyl-trans-hexa-dec-2-enoyl-ACPNAD+ oxidoreductase (A-specific)
   14-methyl-trans-hexa-dec-2-enoyl-ACP + H+ + NADH => 14-methyl-hexa-decanoyl-ACP + NAD+  (cytosol)
   Genes: Psychrobacter_sp._S40_bc35__testmultiplegenomes.RAST.CDS.2469

9. 15-methyl-3-hydroxy-hexa-decanoyl-ACP hydro-lyase
   15-methyl-3-hydroxy-hexa-decanoyl-ACP => 15-methyl-trans-hexa-dec-2-enoyl-ACP + H2O  (cytosol)
   Genes: Psychrobacter_sp._S40_bc35__testmultiplegenomes.RAST.CDS.49

10. 15-methyl-trans-hexa-dec-2-enoyl-ACPNAD+ oxidoreductase (A-specific)
   15-methyl-trans-hexa-dec-2-enoyl-ACP + H+ + NADH => 15-methyl-hexa-decanoyl-ACP + NAD+  (cytosol)
   Genes: Psychrobacter_sp._S40_bc35__testmultiplegenomes.RAST.CDS.2469

11. 4-methyl-3-hydroxy-hexanoyl-ACP hydro-lyase
   4-methyl-3-hydroxy-hexanoyl-ACP => 4-methyl-trans-hex-2-enoyl-ACP + H2O  (cytosol)
   Genes: Psychrobacter_sp._S40_bc35__testmultiplegenomes.RAST.CDS.49

12. 4-methyl-trans-hex-2-enoyl-ACPNAD+ oxidoreductase (A-specific)
   4-methyl-trans-hex-2-enoyl-ACP + H+ + NADH => 4-methyl-hexanoyl-ACP + NAD+  (cytosol)
   Genes: Psychrobacter_sp._S40_bc35__testmultiplegenomes.RAST.CDS.2469

13. 5-methyl-3-hydroxy-hexanoyl-ACP hydro-lyase
   5-methyl-3-hydroxy-hexanoyl-ACP => 5-methyl-trans-hex-2-enoyl-ACP + H2O  (cytosol)
   Genes: Psychrobacter_sp._S40_bc35__testmultiplegenomes.RAST.CDS.49

14. 5-methyl-trans-hex-2-enoyl-ACPNAD+ oxidoreductase (A-specific)
   5-methyl-trans-hex-2-enoyl-ACP + H+ + NADH => 5-methyl-hexanoyl-ACP + NAD+  (cytosol)
   Genes: Psychrobacter_sp._S40_bc35__testmultiplegenomes.RAST.CDS.2469

15. 7-methyl-3-hydroxy-octanoyl-ACP hydro-lyase
   7-methyl-3-hydroxy-octanoyl-ACP => 7-methyl-trans-oct-2-enoyl-ACP + H2O  (cytosol)
   Genes: Psychrobacter_sp._S40_bc35__testmultiplegenomes.RAST.CDS.49

16. 7-methyl-trans-oct-2-enoyl-ACPNAD+ oxidoreductase (A-specific)
   7-methyl-trans-oct-2-enoyl-ACP + H+ + NADH => 7-methyl-octanoyl-ACP + NAD+  (cytosol)
   Genes: Psychrobacter_sp._S40_bc35__testmultiplegenomes.RAST.CDS.2469

17. acyl-CoA dehydrogenase (hexanoyl-CoA), EC 1.3.99.3
   FAD + Hexanoyl-CoA (n-C6:0CoA) <=> FADH2 + trans-Hex-2-enoyl-CoA  (cytosol)
   Genes: (Psychrobacter_sp._S40_bc35__testmultiplegenomes.RAST.CDS.2277 or Psychrobacter_sp._S40_bc35__testmultiplegenomes.RAST.CDS.492 or Psychrobacter_sp._S40_bc35__testmultiplegenomes.RAST.CDS.491 or Psychrobacter_sp._S40_bc35__testmultiplegenomes.RAST.CDS.1927 or Psychrobacter_sp._S40_bc35__testmultiplegenomes.RAST.CDS.1198 or Psychrobacter_sp._S40_bc35__testmultiplegenomes.RAST.CDS.2278 or Psychrobacter_sp._S40_bc35__testmultiplegenomes.RAST.CDS.2696 or Psychrobacter_sp._S40_bc35__testmultiplegenomes.RAST.CDS.1039 or Psychrobacter_sp._S40_bc35__testmultiplegenomes.RAST.CDS.2697 or Psychrobacter_sp._S40_bc35__testmultiplegenomes.RAST.CDS.864 or Psychrobacter_sp._S40_bc35__testmultiplegenomes.RAST.CDS.1199) or Psychrobacter_sp._S40_bc35__testmultiplegenomes.RAST.CDS.2433

18. 3-hydroxyacyl-CoA dehydratase (3-hydroxyhexanoyl-CoA), EC 4.2.1.17, 4.2.1.74
   (S)-3-Hydroxyhexanoyl-CoA <=> H2O + trans-Hex-2-enoyl-CoA  (cytosol)
   Genes: Psychrobacter_sp._S40_bc35__testmultiplegenomes.RAST.CDS.2351 or (Psychrobacter_sp._S40_bc35__testmultiplegenomes.RAST.CDS.2092 or Psychrobacter_sp._S40_bc35__testmultiplegenomes.RAST.CDS.616 or Psychrobacter_sp._S40_bc35__testmultiplegenomes.RAST.CDS.994 or Psychrobacter_sp._S40_bc35__testmultiplegenomes.RAST.CDS.1522 or Psychrobacter_sp._S40_bc35__testmultiplegenomes.RAST.CDS.2280)

19. acyl-CoA dehydrogenase (octanoyl-CoA), EC 1.3.3.6, 1.3.8.7, 1.3.8.8
   FAD + Octanoyl-CoA (n-C8:0CoA) <=> FADH2 + trans-Oct-2-enoyl-CoA  (cytosol)
   Genes: Psychrobacter_sp._S40_bc35__testmultiplegenomes.RAST.CDS.2696 or Psychrobacter_sp._S40_bc35__testmultiplegenomes.RAST.CDS.2278 or Psychrobacter_sp._S40_bc35__testmultiplegenomes.RAST.CDS.1198 or Psychrobacter_sp._S40_bc35__testmultiplegenomes.RAST.CDS.1927 or Psychrobacter_sp._S40_bc35__testmultiplegenomes.RAST.CDS.491 or Psychrobacter_sp._S40_bc35__testmultiplegenomes.RAST.CDS.2277 or Psychrobacter_sp._S40_bc35__testmultiplegenomes.RAST.CDS.492 or Psychrobacter_sp._S40_bc35__testmultiplegenomes.RAST.CDS.1199 or Psychrobacter_sp._S40_bc35__testmultiplegenomes.RAST.CDS.864 or Psychrobacter_sp._S40_bc35__testmultiplegenomes.RAST.CDS.2697 or Psychrobacter_sp._S40_bc35__testmultiplegenomes.RAST.CDS.1039

20. 3-hydroxyacyl-CoA dehydratase (3-hydroxyoctanoyl-CoA), EC 4.2.1.17, 4.2.1.74
   (S)-3-Hydroxyoctanoyl-CoA <=> H2O + trans-Oct-2-enoyl-CoA  (cytosol)
   Genes: (Psychrobacter_sp._S40_bc35__testmultiplegenomes.RAST.CDS.2092 or Psychrobacter_sp._S40_bc35__testmultiplegenomes.RAST.CDS.616 or Psychrobacter_sp._S40_bc35__testmultiplegenomes.RAST.CDS.2280 or Psychrobacter_sp._S40_bc35__testmultiplegenomes.RAST.CDS.994 or Psychrobacter_sp._S40_bc35__testmultiplegenomes.RAST.CDS.1522) or Psychrobacter_sp._S40_bc35__testmultiplegenomes.RAST.CDS.2351

21. acyl-CoA dehydrogenase (decanoyl-CoA), EC 1.3.99.3
   Decanoyl-CoA (n-C10:0CoA) + FAD <=> trans-Dec-2-enoyl-CoA + FADH2  (cytosol)
   Genes: Psychrobacter_sp._S40_bc35__testmultiplegenomes.RAST.CDS.1199 or Psychrobacter_sp._S40_bc35__testmultiplegenomes.RAST.CDS.864 or Psychrobacter_sp._S40_bc35__testmultiplegenomes.RAST.CDS.2697 or Psychrobacter_sp._S40_bc35__testmultiplegenomes.RAST.CDS.1039 or Psychrobacter_sp._S40_bc35__testmultiplegenomes.RAST.CDS.2696 or Psychrobacter_sp._S40_bc35__testmultiplegenomes.RAST.CDS.2278 or Psychrobacter_sp._S40_bc35__testmultiplegenomes.RAST.CDS.1927 or Psychrobacter_sp._S40_bc35__testmultiplegenomes.RAST.CDS.1198 or Psychrobacter_sp._S40_bc35__testmultiplegenomes.RAST.CDS.491 or Psychrobacter_sp._S40_bc35__testmultiplegenomes.RAST.CDS.492 or Psychrobacter_sp._S40_bc35__testmultiplegenomes.RAST.CDS.2277

22. 3-hydroxyacyl-CoA dehydratase (3-hydroxydecanoyl-CoA), EC 4.2.1.17, 4.2.1.74
   (S)-3-Hydroxydecanoyl-CoA <=> trans-Dec-2-enoyl-CoA + H2O  (cytosol)
   Genes: (Psychrobacter_sp._S40_bc35__testmultiplegenomes.RAST.CDS.2092 or Psychrobacter_sp._S40_bc35__testmultiplegenomes.RAST.CDS.616 or Psychrobacter_sp._S40_bc35__testmultiplegenomes.RAST.CDS.2280 or Psychrobacter_sp._S40_bc35__testmultiplegenomes.RAST.CDS.994 or Psychrobacter_sp._S40_bc35__testmultiplegenomes.RAST.CDS.1522) or Psychrobacter_sp._S40_bc35__testmultiplegenomes.RAST.CDS.2351

23. acyl-CoA dehydrogenase (dodecanoyl-CoA), EC 1.3.3.6, 1.3.8.7, 1.3.8.8
   Dodecanoyl-CoA (n-C12:0CoA) + FAD <=> trans-Dodec-2-enoyl-CoA + FADH2  (cytosol)
   Genes: Psychrobacter_sp._S40_bc35__testmultiplegenomes.RAST.CDS.492 or Psychrobacter_sp._S40_bc35__testmultiplegenomes.RAST.CDS.2277 or Psychrobacter_sp._S40_bc35__testmultiplegenomes.RAST.CDS.1198 or Psychrobacter_sp._S40_bc35__testmultiplegenomes.RAST.CDS.1927 or Psychrobacter_sp._S40_bc35__testmultiplegenomes.RAST.CDS.491 or Psychrobacter_sp._S40_bc35__testmultiplegenomes.RAST.CDS.2278 or Psychrobacter_sp._S40_bc35__testmultiplegenomes.RAST.CDS.2696 or Psychrobacter_sp._S40_bc35__testmultiplegenomes.RAST.CDS.1039 or Psychrobacter_sp._S40_bc35__testmultiplegenomes.RAST.CDS.2697 or Psychrobacter_sp._S40_bc35__testmultiplegenomes.RAST.CDS.864 or Psychrobacter_sp._S40_bc35__testmultiplegenomes.RAST.CDS.1199

24. 3-hydroxyacyl-CoA dehydratase (3-hydroxydodecanoyl-CoA), EC 4.2.1.17, 4.2.1.74
   (S)-3-Hydroxydodecanoyl-CoA <=> trans-Dodec-2-enoyl-CoA + H2O  (cytosol)
   Genes: (Psychrobacter_sp._S40_bc35__testmultiplegenomes.RAST.CDS.616 or Psychrobacter_sp._S40_bc35__testmultiplegenomes.RAST.CDS.2092 or Psychrobacter_sp._S40_bc35__testmultiplegenomes.RAST.CDS.2280 or Psychrobacter_sp._S40_bc35__testmultiplegenomes.RAST.CDS.1522 or Psychrobacter_sp._S40_bc35__testmultiplegenomes.RAST.CDS.994) or Psychrobacter_sp._S40_bc35__testmultiplegenomes.RAST.CDS.2351

25. enoyl-[acyl-carrier-protein] reductase (NADH) (n-C10:0), EC 2.3.1.-
   H+ + NADH + trans-Dec-2-enoyl-[acyl-carrier protein] => Decanoyl-ACP (n-C10:0ACP) + NAD+  (cytosol)
   Genes: Psychrobacter_sp._S40_bc35__testmultiplegenomes.RAST.CDS.2469

26. 3-oxoacyl-[acyl-carrier-protein] synthase (n-C12:0), EC 2.3.1.86
   Decanoyl-ACP (n-C10:0ACP) + H+ + Malonyl-[acyl-carrier protein] => 3-Oxododecanoyl-[acyl-carrier protein] + acyl carrier protein + CO2  (cytosol)
   Genes: Psychrobacter_sp._S40_bc35__testmultiplegenomes.RAST.CDS.574 or Psychrobacter_sp._S40_bc35__testmultiplegenomes.RAST.CDS.669

27. 3-oxoacyl-[acyl-carrier-protein] reductase (n-C12:0), EC 1.1.1.100, 2.3.1.-, 2.3.1.85
   3-Oxododecanoyl-[acyl-carrier protein] + H+ + NADPH <=> (R)-3-Hydroxydodecanoyl-[acyl-carrier protein] + NADP+  (cytosol)
   Genes: Psychrobacter_sp._S40_bc35__testmultiplegenomes.RAST.CDS.1724

28. 3-hydroxyacyl-[acyl-carrier-protein] dehydratase (n-C12:0), EC 2.3.1.-, 2.3.1.85, 2.3.1.86
   (R)-3-Hydroxydodecanoyl-[acyl-carrier protein] => H2O + trans-Dodec-2-enoyl-[acyl-carrier protein]  (cytosol)
   Genes: Psychrobacter_sp._S40_bc35__testmultiplegenomes.RAST.CDS.49

29. enoyl-[acyl-carrier-protein] reductase (NADH) (n-C12:0), EC 2.3.1.-
   H+ + NADH + trans-Dodec-2-enoyl-[acyl-carrier protein] => Dodecanoyl-ACP (n-C12:0ACP) + NAD+  (cytosol)
   Genes: Psychrobacter_sp._S40_bc35__testmultiplegenomes.RAST.CDS.2469

30. 3-oxoacyl-[acyl-carrier-protein] synthase (n-C14:0), EC 2.3.1.86
   Dodecanoyl-ACP (n-C12:0ACP) + H+ + Malonyl-[acyl-carrier protein] => 3-Oxotetradecanoyl-[acyl-carrier protein] + acyl carrier protein + CO2  (cytosol)
   Genes: Psychrobacter_sp._S40_bc35__testmultiplegenomes.RAST.CDS.574 or Psychrobacter_sp._S40_bc35__testmultiplegenomes.RAST.CDS.669

31. 3-oxoacyl-[acyl-carrier-protein] reductase (n-C14:0), EC 1.1.1.100, 2.3.1.-, 2.3.1.85
   3-Oxotetradecanoyl-[acyl-carrier protein] + H+ + NADPH <=> (R)-3-Hydroxytetradecanoyl-[acyl-carrier protein] + NADP+  (cytosol)
   Genes: Psychrobacter_sp._S40_bc35__testmultiplegenomes.RAST.CDS.1724

32. acyl-[acyl-carrier-protein] synthetase  (n-C14:1), EC 6.2.1.20
   acyl carrier protein + ATP + tetradecenoate (n-C14:1) => AMP + Diphosphate + cis-tetradec-7-enoyl-[acyl-carrier protein] (n-C14:1)  (cytosol)
   Genes: Psychrobacter_sp._S40_bc35__testmultiplegenomes.RAST.CDS.1725

33. acyl-[acyl-carrier-protein] synthetase  (n-C16:1)
   acyl carrier protein + ATP + Hexadecenoate (n-C16:1) => AMP + cis-hexadec-9-enoyl-[acyl-carrier protein] (n-C16:1) + Diphosphate  (cytosol)
   Genes: Psychrobacter_sp._S40_bc35__testmultiplegenomes.RAST.CDS.1725

34. acyl-[acyl-carrier-protein] synthetase  (n-C12:0), EC 6.2.1.
   acyl carrier protein + ATP + laurate => AMP + Dodecanoyl-ACP (n-C12:0ACP) + Diphosphate  (cytosol)
   Genes: Psychrobacter_sp._S40_bc35__testmultiplegenomes.RAST.CDS.1725

35. acyl-[acyl-carrier-protein] synthetase  (n-C10:0), EC 6.2.1.20
   acyl carrier protein + ATP + Decanoate (n-C10:0) => AMP + Decanoyl-ACP (n-C10:0ACP) + Diphosphate  (cytosol)
   Genes: Psychrobacter_sp._S40_bc35__testmultiplegenomes.RAST.CDS.1725

36. 10-methyl-trans-undec-2-enoyl-ACPNAD+ oxidoreductase (A-specific)
   10-methyl-trans-undec-2-enoyl-ACP + H+ + NADH => 10-methyl-undecanoyl-ACP + NAD+  (cytosol)
   Genes: Psychrobacter_sp._S40_bc35__testmultiplegenomes.RAST.CDS.2469

37. 12-methyl-trans-tridec-2-enoyl-ACPNAD+ oxidoreductase (A-specific)
   12-methyl-trans-tridec-2-enoyl-ACP + H+ + NADH => 12-methyl-tridecanoyl-ACP + NAD+  (cytosol)
   Genes: Psychrobacter_sp._S40_bc35__testmultiplegenomes.RAST.CDS.2469

38. 12-methyl-trans-tetra-dec-2-enoyl-ACPNAD+ oxidoreductase (A-specific)
   12-methyl-trans-tetra-dec-2-enoyl-ACP + H+ + NADH => 12-methyl-tetra-decanoyl-ACP + NAD+  (cytosol)
   Genes: Psychrobacter_sp._S40_bc35__testmultiplegenomes.RAST.CDS.2469

39. 13-methyl-trans-tetra-dec-2-enoyl-ACPNAD+ oxidoreductase (A-specific)
   13-methyl-trans-tetra-dec-2-enoyl-ACP + H+ + NADH => 13-methyl-tetra-decanoyl-ACP + NAD+  (cytosol)
   Genes: Psychrobacter_sp._S40_bc35__testmultiplegenomes.RAST.CDS.2469

40. enoyl-[acyl-carrier-protein] reductase (NADH) (n-C14:0), EC 2.3.1.-
   H+ + NADH + trans-Tetradec-2-enoyl-[acyl-carrier protein] => Myristoyl-ACP (n-C14:0ACP) + NAD+  (cytosol)
   Genes: Psychrobacter_sp._S40_bc35__testmultiplegenomes.RAST.CDS.2469

41. 3-oxoacyl-[acyl-carrier-protein] synthase (n-C16:0), EC 2.3.1.86
   H+ + Malonyl-[acyl-carrier protein] + Myristoyl-ACP (n-C14:0ACP) => 3-Oxohexadecanoyl-[acyl-carrier protein] + acyl carrier protein + CO2  (cytosol)
   Genes: Psychrobacter_sp._S40_bc35__testmultiplegenomes.RAST.CDS.574 or Psychrobacter_sp._S40_bc35__testmultiplegenomes.RAST.CDS.669

42. 3-oxoacyl-[acyl-carrier-protein] reductase (n-C16:0), EC 1.1.1.100, 2.3.1.-, 2.3.1.85
   3-Oxohexadecanoyl-[acyl-carrier protein] + H+ + NADPH <=> R-3-hydroxypalmitoyl-[acyl-carrier protein] + NADP+  (cytosol)
   Genes: Psychrobacter_sp._S40_bc35__testmultiplegenomes.RAST.CDS.1724

43. 3-hydroxyacyl-[acyl-carrier-protein] dehydratase (n-C16:0), EC 2.3.1.-, 2.3.1.85, 2.3.1.86
   R-3-hydroxypalmitoyl-[acyl-carrier protein] => H2O + trans-Hexadec-2-enoyl-[acyl-carrier protein]  (cytosol)
   Genes: Psychrobacter_sp._S40_bc35__testmultiplegenomes.RAST.CDS.49

44. enoyl-[acyl-carrier-protein] reductase (NADH) (n-C16:0), EC 1.3.1.9
   H+ + NADH + trans-Hexadec-2-enoyl-[acyl-carrier protein] => NAD+ + Palmitoyl-ACP (n-C16:0ACP)  (cytosol)
   Genes: Psychrobacter_sp._S40_bc35__testmultiplegenomes.RAST.CDS.2469

45. 3-oxoacyl-[acyl-carrier-protein] synthase (n-C18:0), EC 2.3.1.41
   H+ + Malonyl-[acyl-carrier protein] + Palmitoyl-ACP (n-C16:0ACP) => 3-Oxooctadecanoyl-[acyl-carrier protein] + acyl carrier protein + CO2  (cytosol)
   Genes: Psychrobacter_sp._S40_bc35__testmultiplegenomes.RAST.CDS.574 or Psychrobacter_sp._S40_bc35__testmultiplegenomes.RAST.CDS.669

46. 3-oxoacyl-[acyl-carrier-protein] reductase (n-C18:0), EC 1.1.1.100
   3-Oxooctadecanoyl-[acyl-carrier protein] + H+ + NADPH <=> (R)-3-Hydroxyoctadecanoyl-[acyl-carrier protein] + NADP+  (cytosol)
   Genes: Psychrobacter_sp._S40_bc35__testmultiplegenomes.RAST.CDS.1724

47. 3-hydroxyacyl-[acyl-carrier-protein] dehydratase (n-C18:0), EC 2.3.1.-, 4.2.1.-, 4.2.1.61
   (R)-3-Hydroxyoctadecanoyl-[acyl-carrier protein] => H2O + trans-octadec-2-enoyl-[acyl-carrier protein]  (cytosol)
   Genes: Psychrobacter_sp._S40_bc35__testmultiplegenomes.RAST.CDS.49

48. enoyl-[acyl-carrier-protein] reductase (NADH) (n-C18:0), EC 1.3.1.9
   H+ + NADH + trans-octadec-2-enoyl-[acyl-carrier protein] => NAD+ + Octadecanoyl-ACP (n-C18:0ACP)  (cytosol)
   Genes: Psychrobacter_sp._S40_bc35__testmultiplegenomes.RAST.CDS.2469

49. 14-methyl-trans-pentadec-2-enoyl-ACPNAD+ oxidoreductase (A-specific)
   14-methyl-trans-pentadec-2-enoyl-ACP + H+ + NADH => 14-methyl-pentadecanoyl-ACP + NAD+  (cytosol)
   Genes: Psychrobacter_sp._S40_bc35__testmultiplegenomes.RAST.CDS.2469

50. 4-methyl-trans-pent-2-enoyl-ACPNAD+ oxidoreductase (A-specific)
   4-methyl-trans-pent-2-enoyl-ACP + H+ + NADH => 4-methyl-pentanoyl-ACP + NAD+  (cytosol)
   Genes: Psychrobacter_sp._S40_bc35__testmultiplegenomes.RAST.CDS.2469

51. 6-methyl-trans-hept-2-enoyl-ACPNAD+ oxidoreductase (A-specific)
   6-methyl-trans-hept-2-enoyl-ACP + H+ + NADH => 6-methyl-heptanoyl-ACP + NAD+  (cytosol)
   Genes: Psychrobacter_sp._S40_bc35__testmultiplegenomes.RAST.CDS.2469

52. 6-methyl-trans-oct-2-enoyl-ACPNAD+ oxidoreductase (A-specific)
   6-methyl-trans-oct-2-enoyl-ACP + H+ + NADH => 6-methyl-octanoyl-ACP + NAD+  (cytosol)
   Genes: Psychrobacter_sp._S40_bc35__testmultiplegenomes.RAST.CDS.2469

53. 8-methyl-trans-dec-2-enoyl-ACPNAD+ oxidoreductase (A-specific)
   8-methyl-trans-dec-2-enoyl-ACP + H+ + NADH => 8-methyl-decanoyl-ACP + NAD+  (cytosol)
   Genes: Psychrobacter_sp._S40_bc35__testmultiplegenomes.RAST.CDS.2469

54. 8-methyl-trans-non-2-enoyl-ACPNAD+ oxidoreductase (A-specific)
   8-methyl-trans-non-2-enoyl-ACP + H+ + NADH => 8-methyl-nonanoyl-ACP + NAD+  (cytosol)
   Genes: Psychrobacter_sp._S40_bc35__testmultiplegenomes.RAST.CDS.2469

55. 9-methyl-trans-dec-2-enoyl-ACPNAD+ oxidoreductase (A-specific)
   9-methyl-trans-dec-2-enoyl-ACP + H+ + NADH => 9-methyl-decanoyl-ACP + NAD+  (cytosol)
   Genes: Psychrobacter_sp._S40_bc35__testmultiplegenomes.RAST.CDS.2469

56. 3-hydroxyacyl-CoA dehydratase (3-hydroxyisobutyryl-CoA), EC 4.2.1.17
   2-Methylprop-2-enoyl-CoA + H2O => (S)-3-Hydroxyisobutyryl-CoA  (cytosol)
   Genes: Psychrobacter_sp._S40_bc35__testmultiplegenomes.RAST.CDS.2280 or Psychrobacter_sp._S40_bc35__testmultiplegenomes.RAST.CDS.994 or Psychrobacter_sp._S40_bc35__testmultiplegenomes.RAST.CDS.1522 or Psychrobacter_sp._S40_bc35__testmultiplegenomes.RAST.CDS.2092 or Psychrobacter_sp._S40_bc35__testmultiplegenomes.RAST.CDS.616

57. 3-hydroxyacyl-CoA dehydratase (3-hydroxytetradecanoyl-CoA), EC 4.2.1.17, 4.2.1.74
   (S)-3-Hydroxytetradecanoyl-CoA <=> H2O + trans-Tetradec-2-enoyl-CoA  (cytosol)
   Genes: (Psychrobacter_sp._S40_bc35__testmultiplegenomes.RAST.CDS.2280 or Psychrobacter_sp._S40_bc35__testmultiplegenomes.RAST.CDS.994 or Psychrobacter_sp._S40_bc35__testmultiplegenomes.RAST.CDS.1522 or Psychrobacter_sp._S40_bc35__testmultiplegenomes.RAST.CDS.2092 or Psychrobacter_sp._S40_bc35__testmultiplegenomes.RAST.CDS.616) or Psychrobacter_sp._S40_bc35__testmultiplegenomes.RAST.CDS.2351

58. acyl-CoA dehydrogenase (tetradecanoyl-CoA), EC 1.3.3.6, 1.3.8.7, 1.3.8.8
   FAD + Tetradecanoyl-CoA (n-C14:0CoA) <=> FADH2 + trans-Tetradec-2-enoyl-CoA  (cytosol)
   Genes: Psychrobacter_sp._S40_bc35__testmultiplegenomes.RAST.CDS.1198 or Psychrobacter_sp._S40_bc35__testmultiplegenomes.RAST.CDS.1927 or Psychrobacter_sp._S40_bc35__testmultiplegenomes.RAST.CDS.491 or Psychrobacter_sp._S40_bc35__testmultiplegenomes.RAST.CDS.2277 or Psychrobacter_sp._S40_bc35__testmultiplegenomes.RAST.CDS.492 or Psychrobacter_sp._S40_bc35__testmultiplegenomes.RAST.CDS.2696 or Psychrobacter_sp._S40_bc35__testmultiplegenomes.RAST.CDS.2278 or Psychrobacter_sp._S40_bc35__testmultiplegenomes.RAST.CDS.2697 or Psychrobacter_sp._S40_bc35__testmultiplegenomes.RAST.CDS.1039 or Psychrobacter_sp._S40_bc35__testmultiplegenomes.RAST.CDS.1199 or Psychrobacter_sp._S40_bc35__testmultiplegenomes.RAST.CDS.864

59. 3-hydroxyacyl-CoA dehydratase (3-hydroxyhexadecanoyl-CoA), EC 4.2.1.17, 4.2.1.74
   (S)-3-Hydroxyhexadecanoyl-CoA <=> H2O + trans-Hexadec-2-enoyl-CoA  (cytosol)
   Genes: (Psychrobacter_sp._S40_bc35__testmultiplegenomes.RAST.CDS.2280 or Psychrobacter_sp._S40_bc35__testmultiplegenomes.RAST.CDS.1522 or Psychrobacter_sp._S40_bc35__testmultiplegenomes.RAST.CDS.994 or Psychrobacter_sp._S40_bc35__testmultiplegenomes.RAST.CDS.616 or Psychrobacter_sp._S40_bc35__testmultiplegenomes.RAST.CDS.2092) or Psychrobacter_sp._S40_bc35__testmultiplegenomes.RAST.CDS.2351

60. acyl-CoA dehydrogenase (hexadecanoyl-CoA), EC 1.3.3.6, 1.3.8.7, 1.3.8.8
   FAD + Palmitoyl-CoA (n-C16:0CoA) <=> FADH2 + trans-Hexadec-2-enoyl-CoA  (cytosol)
   Genes: Psychrobacter_sp._S40_bc35__testmultiplegenomes.RAST.CDS.2696 or Psychrobacter_sp._S40_bc35__testmultiplegenomes.RAST.CDS.2278 or Psychrobacter_sp._S40_bc35__testmultiplegenomes.RAST.CDS.1927 or Psychrobacter_sp._S40_bc35__testmultiplegenomes.RAST.CDS.1198 or Psychrobacter_sp._S40_bc35__testmultiplegenomes.RAST.CDS.491 or Psychrobacter_sp._S40_bc35__testmultiplegenomes.RAST.CDS.492 or Psychrobacter_sp._S40_bc35__testmultiplegenomes.RAST.CDS.2277 or Psychrobacter_sp._S40_bc35__testmultiplegenomes.RAST.CDS.1199 or Psychrobacter_sp._S40_bc35__testmultiplegenomes.RAST.CDS.864 or Psychrobacter_sp._S40_bc35__testmultiplegenomes.RAST.CDS.2697 or Psychrobacter_sp._S40_bc35__testmultiplegenomes.RAST.CDS.1039

61. 2-Methylprop-2-enoyl-CoA (2-Methylbut-2-enoyl-CoA)
   2-methylcrotonoyl-CoA(4-) + H2O <=> (2S,3S)-3-hydroxy-2-methylbutanoyl-CoA(4-)  (cytosol)
   Genes: Psychrobacter_sp._S40_bc35__testmultiplegenomes.RAST.CDS.1918 or (Psychrobacter_sp._S40_bc35__testmultiplegenomes.RAST.CDS.2092 or Psychrobacter_sp._S40_bc35__testmultiplegenomes.RAST.CDS.616 or Psychrobacter_sp._S40_bc35__testmultiplegenomes.RAST.CDS.2280 or Psychrobacter_sp._S40_bc35__testmultiplegenomes.RAST.CDS.994 or Psychrobacter_sp._S40_bc35__testmultiplegenomes.RAST.CDS.1522)

62. 3-hydroxyacyl-CoA dehydrogenase (2-Methylacetoacetyl-CoA), EC 1.1.1.178, 1.1.1.35
   (2S,3S)-3-hydroxy-2-methylbutanoyl-CoA(4-) + NAD+ <=> 2-methylacetoacetyl-CoA(4-) + H+ + NADH  (cytosol)
   Genes: Psychrobacter_sp._S40_bc35__testmultiplegenomes.RAST.CDS.1918 and (Psychrobacter_sp._S40_bc35__testmultiplegenomes.RAST.CDS.2280 or Psychrobacter_sp._S40_bc35__testmultiplegenomes.RAST.CDS.1918 or Psychrobacter_sp._S40_bc35__testmultiplegenomes.RAST.CDS.616)

63. Fatty-Acid- Coenzyme A Ligase (Tetradecanoate)
   ATP + CoA + tetradecanoate (n-C14:0) => AMP + Diphosphate + Tetradecanoyl-CoA (n-C14:0CoA)  (cytosol)
   Genes: Psychrobacter_sp._S40_bc35__testmultiplegenomes.RAST.CDS.1242 or Psychrobacter_sp._S40_bc35__testmultiplegenomes.RAST.CDS.1243 or Psychrobacter_sp._S40_bc35__testmultiplegenomes.RAST.CDS.531 or Psychrobacter_sp._S40_bc35__testmultiplegenomes.RAST.CDS.1920 or Psychrobacter_sp._S40_bc35__testmultiplegenomes.RAST.CDS.532 or Psychrobacter_sp._S40_bc35__testmultiplegenomes.RAST.CDS.2692 or Psychrobacter_sp._S40_bc35__testmultiplegenomes.RAST.CDS.2691

64. C160 Fatty Acid Activation
   ATP + CoA + Hexadecanoate (n-C16:0) => AMP + Palmitoyl-CoA (n-C16:0CoA) + Diphosphate  (cytosol)
   Genes: Psychrobacter_sp._S40_bc35__testmultiplegenomes.RAST.CDS.1243 or Psychrobacter_sp._S40_bc35__testmultiplegenomes.RAST.CDS.531 or Psychrobacter_sp._S40_bc35__testmultiplegenomes.RAST.CDS.1242 or Psychrobacter_sp._S40_bc35__testmultiplegenomes.RAST.CDS.1920 or Psychrobacter_sp._S40_bc35__testmultiplegenomes.RAST.CDS.2692 or Psychrobacter_sp._S40_bc35__testmultiplegenomes.RAST.CDS.532 or Psychrobacter_sp._S40_bc35__testmultiplegenomes.RAST.CDS.2691

65. Fatty-Acid- Coenzyme A Ligase (Hexadecenoate)
   ATP + CoA + Hexadecenoate (n-C16:1) <=> AMP + Hexadecenoyl-CoA (n-C16:1CoA) + Diphosphate  (cytosol)
   Genes: Psychrobacter_sp._S40_bc35__testmultiplegenomes.RAST.CDS.1242 or Psychrobacter_sp._S40_bc35__testmultiplegenomes.RAST.CDS.1243 or Psychrobacter_sp._S40_bc35__testmultiplegenomes.RAST.CDS.531 or Psychrobacter_sp._S40_bc35__testmultiplegenomes.RAST.CDS.1920 or Psychrobacter_sp._S40_bc35__testmultiplegenomes.RAST.CDS.2691 or Psychrobacter_sp._S40_bc35__testmultiplegenomes.RAST.CDS.2692 or Psychrobacter_sp._S40_bc35__testmultiplegenomes.RAST.CDS.532

66. C180 Fatty Acid Activation
   ATP + CoA + octadecanoate (n-C18:0) => AMP + Diphosphate + Stearoyl-CoA (n-C18:0CoA)  (cytosol)
   Genes: Psychrobacter_sp._S40_bc35__testmultiplegenomes.RAST.CDS.1243 or Psychrobacter_sp._S40_bc35__testmultiplegenomes.RAST.CDS.531 or Psychrobacter_sp._S40_bc35__testmultiplegenomes.RAST.CDS.1242 or Psychrobacter_sp._S40_bc35__testmultiplegenomes.RAST.CDS.1920 or Psychrobacter_sp._S40_bc35__testmultiplegenomes.RAST.CDS.2692 or Psychrobacter_sp._S40_bc35__testmultiplegenomes.RAST.CDS.2691 or Psychrobacter_sp._S40_bc35__testmultiplegenomes.RAST.CDS.532

67. C181 Fatty Acid Activation
   ATP + CoA + octadecenoate (n-C18:1) => AMP + Octadecenoyl-CoA (n-C18:1CoA) + Diphosphate  (cytosol)
   Genes: Psychrobacter_sp._S40_bc35__testmultiplegenomes.RAST.CDS.531 or Psychrobacter_sp._S40_bc35__testmultiplegenomes.RAST.CDS.1243 or Psychrobacter_sp._S40_bc35__testmultiplegenomes.RAST.CDS.1242 or Psychrobacter_sp._S40_bc35__testmultiplegenomes.RAST.CDS.2691 or Psychrobacter_sp._S40_bc35__testmultiplegenomes.RAST.CDS.1920 or Psychrobacter_sp._S40_bc35__testmultiplegenomes.RAST.CDS.2692 or Psychrobacter_sp._S40_bc35__testmultiplegenomes.RAST.CDS.532

68. fatty-acid--CoA ligase (ANTEISO15)
   ATP + CoA + Fatty acid (Anteiso-C15:0) <=> fa4coa,Anteiso-C15:0 CoA Anteisopentadecanoyl-CoA + AMP + Diphosphate  (cytosol)
   Genes: Psychrobacter_sp._S40_bc35__testmultiplegenomes.RAST.CDS.1920 or Psychrobacter_sp._S40_bc35__testmultiplegenomes.RAST.CDS.532 or Psychrobacter_sp._S40_bc35__testmultiplegenomes.RAST.CDS.2692 or Psychrobacter_sp._S40_bc35__testmultiplegenomes.RAST.CDS.2691 or Psychrobacter_sp._S40_bc35__testmultiplegenomes.RAST.CDS.1242 or Psychrobacter_sp._S40_bc35__testmultiplegenomes.RAST.CDS.1243 or Psychrobacter_sp._S40_bc35__testmultiplegenomes.RAST.CDS.531

69. fatty-acid--CoA ligase (ANTEISO17)
   ATP + CoA + Fatty acid (Anteiso-C17:0) <=> fa12coa,Anteiso-C17:0 CoA Anteisoheptadecanoyl-CoA + AMP + Diphosphate  (cytosol)
   Genes: Psychrobacter_sp._S40_bc35__testmultiplegenomes.RAST.CDS.2692 or Psychrobacter_sp._S40_bc35__testmultiplegenomes.RAST.CDS.1920 or Psychrobacter_sp._S40_bc35__testmultiplegenomes.RAST.CDS.2691 or Psychrobacter_sp._S40_bc35__testmultiplegenomes.RAST.CDS.532 or Psychrobacter_sp._S40_bc35__testmultiplegenomes.RAST.CDS.1242 or Psychrobacter_sp._S40_bc35__testmultiplegenomes.RAST.CDS.1243 or Psychrobacter_sp._S40_bc35__testmultiplegenomes.RAST.CDS.531

70. fatty-acid--CoA ligase (ISO14)
   ATP + CoA + Fatty acid (Iso-C14:0) <=> AMP + fa1coa,Iso-C14:0 CoA Isotetradecanoyl-CoA + Diphosphate  (cytosol)
   Genes: Psychrobacter_sp._S40_bc35__testmultiplegenomes.RAST.CDS.1920 or Psychrobacter_sp._S40_bc35__testmultiplegenomes.RAST.CDS.532 or Psychrobacter_sp._S40_bc35__testmultiplegenomes.RAST.CDS.2692 or Psychrobacter_sp._S40_bc35__testmultiplegenomes.RAST.CDS.2691 or Psychrobacter_sp._S40_bc35__testmultiplegenomes.RAST.CDS.1242 or Psychrobacter_sp._S40_bc35__testmultiplegenomes.RAST.CDS.531 or Psychrobacter_sp._S40_bc35__testmultiplegenomes.RAST.CDS.1243

71. fatty-acid--CoA ligase (ISO15)
   ATP + CoA + Fatty acid (Iso-C15:0) <=> AMP + fa3coa,Iso-C15:0 CoA Isopentadecanoyl-CoA + Diphosphate  (cytosol)
   Genes: Psychrobacter_sp._S40_bc35__testmultiplegenomes.RAST.CDS.1243 or Psychrobacter_sp._S40_bc35__testmultiplegenomes.RAST.CDS.531 or Psychrobacter_sp._S40_bc35__testmultiplegenomes.RAST.CDS.1242 or Psychrobacter_sp._S40_bc35__testmultiplegenomes.RAST.CDS.2692 or Psychrobacter_sp._S40_bc35__testmultiplegenomes.RAST.CDS.1920 or Psychrobacter_sp._S40_bc35__testmultiplegenomes.RAST.CDS.532 or Psychrobacter_sp._S40_bc35__testmultiplegenomes.RAST.CDS.2691

72. fatty-acid--CoA ligase (ISO16)
   ATP + CoA + Fatty acid (iso-C16:0) <=> AMP + fa6coa,Iso-C16:0 CoA Isohexadecanoyl-CoA + Diphosphate  (cytosol)
   Genes: Psychrobacter_sp._S40_bc35__testmultiplegenomes.RAST.CDS.1242 or Psychrobacter_sp._S40_bc35__testmultiplegenomes.RAST.CDS.1243 or Psychrobacter_sp._S40_bc35__testmultiplegenomes.RAST.CDS.531 or Psychrobacter_sp._S40_bc35__testmultiplegenomes.RAST.CDS.1920 or Psychrobacter_sp._S40_bc35__testmultiplegenomes.RAST.CDS.2692 or Psychrobacter_sp._S40_bc35__testmultiplegenomes.RAST.CDS.532 or Psychrobacter_sp._S40_bc35__testmultiplegenomes.RAST.CDS.2691

73. fatty-acid--CoA ligase (ISO17)
   ATP + CoA + Fatty acid (Iso-C17:0) <=> AMP + fa11coa, Iso-C17:0 CoA Isoheptadecanoyl-CoA + Diphosphate  (cytosol)
   Genes: Psychrobacter_sp._S40_bc35__testmultiplegenomes.RAST.CDS.1243 or Psychrobacter_sp._S40_bc35__testmultiplegenomes.RAST.CDS.531 or Psychrobacter_sp._S40_bc35__testmultiplegenomes.RAST.CDS.1242 or Psychrobacter_sp._S40_bc35__testmultiplegenomes.RAST.CDS.1920 or Psychrobacter_sp._S40_bc35__testmultiplegenomes.RAST.CDS.2691 or Psychrobacter_sp._S40_bc35__testmultiplegenomes.RAST.CDS.2692 or Psychrobacter_sp._S40_bc35__testmultiplegenomes.RAST.CDS.532

74. 3-hydroxyacyl-CoA dehydrogenase (acetoacetyl-CoA), EC 1.1.1.35
   Acetoacetyl-CoA + H+ + NADH <=> (S)-3-hydroxybutanoyl-CoA(4-) + NAD+  (cytosol)
   Genes: (Psychrobacter_sp._S40_bc35__testmultiplegenomes.RAST.CDS.616 or Psychrobacter_sp._S40_bc35__testmultiplegenomes.RAST.CDS.1918 or Psychrobacter_sp._S40_bc35__testmultiplegenomes.RAST.CDS.2280) or (Psychrobacter_sp._S40_bc35__testmultiplegenomes.RAST.CDS.616 or Psychrobacter_sp._S40_bc35__testmultiplegenomes.RAST.CDS.2092 or Psychrobacter_sp._S40_bc35__testmultiplegenomes.RAST.CDS.2280 or Psychrobacter_sp._S40_bc35__testmultiplegenomes.RAST.CDS.1522 or Psychrobacter_sp._S40_bc35__testmultiplegenomes.RAST.CDS.994)

75. 3-hydroxyacyl-CoA dehydratase (3-hydroxybutanoyl-CoA), EC 4.2.1.150, 4.2.1.17, 4.2.1.55
   (S)-3-hydroxybutanoyl-CoA(4-) <=> crotonoyl-CoA(4-) + H2O  (cytosol)
   Genes: (Psychrobacter_sp._S40_bc35__testmultiplegenomes.RAST.CDS.2092 or Psychrobacter_sp._S40_bc35__testmultiplegenomes.RAST.CDS.616 or Psychrobacter_sp._S40_bc35__testmultiplegenomes.RAST.CDS.994 or Psychrobacter_sp._S40_bc35__testmultiplegenomes.RAST.CDS.1522 or Psychrobacter_sp._S40_bc35__testmultiplegenomes.RAST.CDS.2280) or Psychrobacter_sp._S40_bc35__testmultiplegenomes.RAST.CDS.2351

76. 3-hydroxyacyl-CoA dehydrogenase (3-oxohexanoyl-CoA), EC 1.1.1.211, 1.1.1.35
   3-Oxohexanoyl-CoA + H+ + NADH <=> (S)-3-Hydroxyhexanoyl-CoA + NAD+  (cytosol)
   Genes: Psychrobacter_sp._S40_bc35__testmultiplegenomes.RAST.CDS.616 or Psychrobacter_sp._S40_bc35__testmultiplegenomes.RAST.CDS.2280 or Psychrobacter_sp._S40_bc35__testmultiplegenomes.RAST.CDS.1918

77. 3-hydroxyadipyl-CoA dehydrogenase (NADH), EC 1.1.1.157, 1.1.1.35
   (3S)-3-Hydroxyadipyl-CoA + NAD+ => H+ + NADH + 3-Oxoadipyl-CoA  (cytosol)
   Genes: (Psychrobacter_sp._S40_bc35__testmultiplegenomes.RAST.CDS.2280 or Psychrobacter_sp._S40_bc35__testmultiplegenomes.RAST.CDS.1918 or Psychrobacter_sp._S40_bc35__testmultiplegenomes.RAST.CDS.616) and Psychrobacter_sp._S40_bc35__testmultiplegenomes.RAST.CDS.1918

78. beta-ketoacyl-ACP synthase, EC 2.3.1.-, 2.3.1.179, 2.3.1.180
   Acetyl-ACP + H+ + Malonyl-[acyl-carrier protein] => acyl carrier protein + Acetoacetyl-ACP + CO2  (cytosol)
   Genes: Psychrobacter_sp._S40_bc35__testmultiplegenomes.RAST.CDS.574 or Psychrobacter_sp._S40_bc35__testmultiplegenomes.RAST.CDS.669

79. 3-oxoacyl-[acyl-carrier-protein] reductase (n-C4:0), EC 1.1.1.100
   Acetoacetyl-ACP + H+ + NADPH <=> (3R)-3-Hydroxyacyl-[acyl-carrier protein] + NADP+  (cytosol)
   Genes: Psychrobacter_sp._S40_bc35__testmultiplegenomes.RAST.CDS.1724

80. 3-hydroxyacyl-[acyl-carrier-protein] dehydratase (n-C4:0), EC 4.2.1.58
   (3R)-3-Hydroxyacyl-[acyl-carrier protein] => But-2-enoyl-[acyl-carrier protein] + H2O  (cytosol)
   Genes: Psychrobacter_sp._S40_bc35__testmultiplegenomes.RAST.CDS.49

81. enoyl-[acyl-carrier-protein] reductase (NADH) (n-C4:0), EC 2.3.1.-
   But-2-enoyl-[acyl-carrier protein] + H+ + NADH => Butyryl-ACP (n-C4:0ACP) + NAD+  (cytosol)
   Genes: Psychrobacter_sp._S40_bc35__testmultiplegenomes.RAST.CDS.2469

82. 3-oxoacyl-[acyl-carrier-protein] synthase (n-C6:0), EC 2.3.1.86
   Butyryl-ACP (n-C4:0ACP) + H+ + Malonyl-[acyl-carrier protein] => 3-Oxohexanoyl-[acyl-carrier protein] + acyl carrier protein + CO2  (cytosol)
   Genes: Psychrobacter_sp._S40_bc35__testmultiplegenomes.RAST.CDS.574 or Psychrobacter_sp._S40_bc35__testmultiplegenomes.RAST.CDS.669

83. 3-oxoacyl-[acyl-carrier-protein] reductase (n-C6:0), EC 1.1.1.100, 2.3.1.-, 2.3.1.85
   3-Oxohexanoyl-[acyl-carrier protein] + H+ + NADPH <=> (R)-3-Hydroxyhexanoyl-[acyl-carrier protein] + NADP+  (cytosol)
   Genes: Psychrobacter_sp._S40_bc35__testmultiplegenomes.RAST.CDS.1724

84. 3-hydroxyacyl-[acyl-carrier-protein] dehydratase (n-C6:0), EC 2.3.1.-, 2.3.1.85, 2.3.1.86
   (R)-3-Hydroxyhexanoyl-[acyl-carrier protein] => H2O + trans-Hex-2-enoyl-[acyl-carrier protein]  (cytosol)
   Genes: Psychrobacter_sp._S40_bc35__testmultiplegenomes.RAST.CDS.49

85. enoyl-[acyl-carrier-protein] reductase (NADH) (n-C6:0), EC 2.3.1.-
   H+ + NADH + trans-Hex-2-enoyl-[acyl-carrier protein] => Hexanoyl-ACP (n-C6:0ACP) + NAD+  (cytosol)
   Genes: Psychrobacter_sp._S40_bc35__testmultiplegenomes.RAST.CDS.2469

86. 3-oxoacyl-[acyl-carrier-protein] synthase (n-C8:0), EC 2.3.1.86
   H+ + Hexanoyl-ACP (n-C6:0ACP) + Malonyl-[acyl-carrier protein] => 3-Oxooctanoyl-[acyl-carrier protein] + acyl carrier protein + CO2  (cytosol)
   Genes: Psychrobacter_sp._S40_bc35__testmultiplegenomes.RAST.CDS.574 or Psychrobacter_sp._S40_bc35__testmultiplegenomes.RAST.CDS.669

87. 3-oxoacyl-[acyl-carrier-protein] reductase (n-C8:0), EC 1.1.1.100, 2.3.1.-, 2.3.1.85
   3-Oxooctanoyl-[acyl-carrier protein] + H+ + NADPH <=> (R)-3-Hydroxyoctanoyl-[acyl-carrier protein] + NADP+  (cytosol)
   Genes: Psychrobacter_sp._S40_bc35__testmultiplegenomes.RAST.CDS.1724

88. 3-hydroxyacyl-[acyl-carrier-protein] dehydratase (n-C8:0), EC 2.3.1.-, 2.3.1.85, 2.3.1.86
   (R)-3-Hydroxyoctanoyl-[acyl-carrier protein] => H2O + trans-Oct-2-enoyl-[acyl-carrier protein]  (cytosol)
   Genes: Psychrobacter_sp._S40_bc35__testmultiplegenomes.RAST.CDS.49

89. enoyl-[acyl-carrier-protein] reductase (NADH) (n-C8:0), EC 2.3.1.-
   H+ + NADH + trans-Oct-2-enoyl-[acyl-carrier protein] => NAD+ + Octanoyl-ACP (n-C8:0ACP)  (cytosol)
   Genes: Psychrobacter_sp._S40_bc35__testmultiplegenomes.RAST.CDS.2469

90. 3-oxoacyl-[acyl-carrier-protein] synthase (n-C10:0), EC 2.3.1.86
   H+ + Malonyl-[acyl-carrier protein] + Octanoyl-ACP (n-C8:0ACP) => 3-Oxodecanoyl-[acyl-carrier protein] + acyl carrier protein + CO2  (cytosol)
   Genes: Psychrobacter_sp._S40_bc35__testmultiplegenomes.RAST.CDS.574 or Psychrobacter_sp._S40_bc35__testmultiplegenomes.RAST.CDS.669

91. 3-oxoacyl-[acyl-carrier-protein] reductase (n-C10:0), EC 1.1.1.100, 2.3.1.-, 2.3.1.85
   3-Oxodecanoyl-[acyl-carrier protein] + H+ + NADPH <=> (R)-3-Hydroxydecanoyl-[acyl-carrier protein] + NADP+  (cytosol)
   Genes: Psychrobacter_sp._S40_bc35__testmultiplegenomes.RAST.CDS.1724

Genes: Psychrobacter_sp._S40_bc35__testmultiplegenomes.RAST.CDS.49, Psychrobacter_sp._S40_bc35__testmultiplegenomes.RAST.CDS.1724, Psychrobacter_sp._S40_bc35__testmultiplegenomes.RAST.CDS.574, Psychrobacter_sp._S40_bc35__testmultiplegenomes.RAST.CDS.669, Psychrobacter_sp._S40_bc35__testmultiplegenomes.RAST.CDS.1725, Psychrobacter_sp._S40_bc35__testmultiplegenomes.RAST.CDS.2277, Psychrobacter_sp._S40_bc35__testmultiplegenomes.RAST.CDS.492, Psychrobacter_sp._S40_bc35__testmultiplegenomes.RAST.CDS.491, Psychrobacter_sp._S40_bc35__testmultiplegenomes.RAST.CDS.1927, Psychrobacter_sp._S40_bc35__testmultiplegenomes.RAST.CDS.1198, Psychrobacter_sp._S40_bc35__testmultiplegenomes.RAST.CDS.2278, Psychrobacter_sp._S40_bc35__testmultiplegenomes.RAST.CDS.2696, Psychrobacter_sp._S40_bc35__testmultiplegenomes.RAST.CDS.1039, Psychrobacter_sp._S40_bc35__testmultiplegenomes.RAST.CDS.2697, Psychrobacter_sp._S40_bc35__testmultiplegenomes.RAST.CDS.864, Psychrobacter_sp._S40_bc35__testmultiplegenomes.RAST.CDS.1199, Psychrobacter_sp._S40_bc35__testmultiplegenomes.RAST.CDS.2433, Psychrobacter_sp._S40_bc35__testmultiplegenomes.RAST.CDS.2469, Psychrobacter_sp._S40_bc35__testmultiplegenomes.RAST.CDS.2092, Psychrobacter_sp._S40_bc35__testmultiplegenomes.RAST.CDS.616, Psychrobacter_sp._S40_bc35__testmultiplegenomes.RAST.CDS.994, Psychrobacter_sp._S40_bc35__testmultiplegenomes.RAST.CDS.1522, Psychrobacter_sp._S40_bc35__testmultiplegenomes.RAST.CDS.2280, Psychrobacter_sp._S40_bc35__testmultiplegenomes.RAST.CDS.2351, Psychrobacter_sp._S40_bc35__testmultiplegenomes.RAST.CDS.1918, Psychrobacter_sp._S40_bc35__testmultiplegenomes.RAST.CDS.1242, Psychrobacter_sp._S40_bc35__testmultiplegenomes.RAST.CDS.1243, Psychrobacter_sp._S40_bc35__testmultiplegenomes.RAST.CDS.531, Psychrobacter_sp._S40_bc35__testmultiplegenomes.RAST.CDS.1920, Psychrobacter_sp._S40_bc35__testmultiplegenomes.RAST.CDS.532, Psychrobacter_sp._S40_bc35__testmultiplegenomes.RAST.CDS.2692, Psychrobacter_sp._S40_bc35__testmultiplegenomes.RAST.CDS.2691

Subsystem: Fatty acid synthesis